Secondary transporters in an organism or community that the file does not name
Subsystem of SRR9206088.asm1 (Gibbons-Lab/2021_microbiome_course_data), a genome-scale metabolic model of an organism or community that the file does not name. It holds 3 reactions and 3 genes.
The model file names no subsystems; reactions are grouped by the subsystem or pathway that their identifiers have in BiGG, VMH, KEGG or MetaCyc, so a group may be only a fragment of its pathway.

1. CAt6
   Calcium [cytosol] + Sodium [extracellular space] <-> Calcium [extracellular space] + Sodium [cytosol]
   Genes: k141_23_46

2. GALt2_3
   Beta D-Galactose [extracellular space] + H+ [extracellular space] -> Beta D-Galactose [cytosol] + H+ [cytosol]

3. NAt6
   H+ [extracellular space] + Sodium [extracellular space] -> H+ [cytosol] + Sodium [cytosol]
   Genes: k141_41_14 or k141_44_26

Genes: k141_23_46, k141_41_14, k141_44_26